AGORA2 Staphylococcus sciuri subsp sciuri DSM 20345: Histidine metabolism
Organism: Staphylococcus sciuri subsp sciuri DSM 20345
15 reactions and 18 genes.

- ATP + 5-Phospho-alpha-D-ribose 1-diphosphate -> Diphosphate + 1-(5-Phosphoribosyl)-ATP in the cytosol. ATP phosphoribosyltransferase (EC 2.4.2.17), encoded by Staphylococcus_sciuri_subsp_sciuri_DSM_20345__.RAST.CDS.2648 or (Staphylococcus_sciuri_subsp_sciuri_DSM_20345__.RAST.CDS.2649 and unknown gene).
- H2O + 1-(5-Phosphoribosyl)-ATP -> H+ + Diphosphate + 1-(5-Phosphoribosyl)-AMP in the cytosol. phosphoribosyl-ATP pyrophosphatase (EC 3.6.1.31), encoded by Staphylococcus_sciuri_subsp_sciuri_DSM_20345__.RAST.CDS.2641 and Staphylococcus_sciuri_subsp_sciuri_DSM_20345__.RAST.CDS.2641.
- H2O + 1-(5-Phosphoribosyl)-AMP -> 1-(5-Phosphoribosyl)-5-[(5-phosphoribosylamino)methylideneamino]imidazole-4-carboxamide in the cytosol. phosphoribosyl-AMP cyclohydrolase (EC 3.5.4.19), encoded by Staphylococcus_sciuri_subsp_sciuri_DSM_20345__.RAST.CDS.2641 and Staphylococcus_sciuri_subsp_sciuri_DSM_20345__.RAST.CDS.2641.
- 1-(5-Phosphoribosyl)-5-[(5-phosphoribosylamino)methylideneamino]imidazole-4-carboxamide <-> 5-[(5-phospho-1-deoxyribulos-1-ylamino)methylideneamino]-1-(5-phosphoribosyl)imidazole-4-carboxamide in the cytosol. 1-(5-phosphoribosyl)-5-[(5-phosphoribosylamino)methylideneamino)imidazole-4-carboxamide isomerase (EC 5.3.1.16), encoded by Staphylococcus_sciuri_subsp_sciuri_DSM_20345__.RAST.CDS.2643.
- L-glutamine + 5-[(5-phospho-1-deoxyribulos-1-ylamino)methylideneamino]-1-(5-phosphoribosyl)imidazole-4-carboxamide -> 5-Amino-1-(5-Phospho-D-ribosyl)imidazole-4-carboxamide + D-erythro-1-(Imidazol-4-yl)glycerol 3-phosphate + L-glutamate + H+ in the cytosol. Imidazole-glycerol-3-phosphate synthase (EC 2.4.2.-), encoded by Staphylococcus_sciuri_subsp_sciuri_DSM_20345__.RAST.CDS.2644 and Staphylococcus_sciuri_subsp_sciuri_DSM_20345__.RAST.CDS.2642.
- D-erythro-1-(Imidazol-4-yl)glycerol 3-phosphate -> H2O + 3-(Imidazol-4-yl)-2-oxopropyl phosphate in the cytosol. imidazoleglycerol-phosphate dehydratase (EC 4.2.1.19), encoded by Staphylococcus_sciuri_subsp_sciuri_DSM_20345__.RAST.CDS.2645.
- 2-Oxoglutarate + L-Histidinol phosphate <-> L-glutamate + 3-(Imidazol-4-yl)-2-oxopropyl phosphate in the cytosol. Histidinol-phosphate aminotransferase (EC 2.6.1.9), encoded by Staphylococcus_sciuri_subsp_sciuri_DSM_20345__.RAST.CDS.1830 and Staphylococcus_sciuri_subsp_sciuri_DSM_20345__.RAST.CDS.2646.
- L-Histidinol + NAD+ <-> H+ + L-Histidinal + NADH in the cytosol. L-histidinol:NAD+ oxidoreductase, encoded by Staphylococcus_sciuri_subsp_sciuri_DSM_20345__.RAST.CDS.2647.
- H2O + L-Histidinal + NAD+ -> 2 H+ + L-histidine + NADH in the cytosol. L-histidinal:NAD+ oxidoreductase, encoded by Staphylococcus_sciuri_subsp_sciuri_DSM_20345__.RAST.CDS.2647.
- L-histidine -> Ammonium + Urocanate in the cytosol. Histidase (EC 4.3.1.3), encoded by Staphylococcus_sciuri_subsp_sciuri_DSM_20345__.RAST.CDS.1982.
- H2O + Urocanate -> 4-Imidazolone-5-propanoate in the cytosol. Urocanase (EC 4.2.1.49), encoded by Staphylococcus_sciuri_subsp_sciuri_DSM_20345__.RAST.CDS.1980.
- 4-Imidazolone-5-propanoate + H2O -> N-Formimidoyl-L-glutamate + H+ in the cytosol. Imidazolonepropionase (EC 3.5.2.7), encoded by Staphylococcus_sciuri_subsp_sciuri_DSM_20345__.RAST.CDS.1979.
- N-Formimidoyl-L-glutamate + H2O + H+ -> Formamide + L-glutamate in the cytosol. formimidoylglutamase (EC 3.5.3.8), encoded by Staphylococcus_sciuri_subsp_sciuri_DSM_20345__.RAST.CDS.1936.
- H2O + imidazole-4-acetaldehyde + NAD+ -> 2 H+ + imidazol-4-ylacetate + NADH in the cytosol. Imidazole Acetaldeyde Dehydrogenase (EC 1.2.1.3), encoded by Staphylococcus_sciuri_subsp_sciuri_DSM_20345__.RAST.CDS.1112 or Staphylococcus_sciuri_subsp_sciuri_DSM_20345__.RAST.CDS.522 or Staphylococcus_sciuri_subsp_sciuri_DSM_20345__.RAST.CDS.2631.
- H2O + Indole-3-acetamide -> indole-3-acetate + Ammonium in the cytosol. iad[c] amidohydrolase (EC 3.5.1.4), encoded by Staphylococcus_sciuri_subsp_sciuri_DSM_20345__.RAST.CDS.2628.